A KEGG organism pathway
Organism: Bacillus sp. 275 (Prokaryotes > Bacteria > Bacilli > Bacillus)
Projected from a reference pathway through KEGG orthologs, so not all of it need apply to this organism.

Reaction sequence 1:
(1) Acetyl-CoA <=> Acetyl phosphate. Acetyl-CoA + Orthophosphate <=> CoA + Acetyl phosphate (R00230, EC 2.3.1.8). Catalysed by phosphate acetyltransferase: BZ167_11385.
(2) Acetyl phosphate <=> Acetate. ATP + Acetate <=> ADP + Acetyl phosphate (R00315, EC 2.7.2.1). Catalysed by acetate kinase: BZ167_15785.

Further reactions:
- L-Glutamate => 2-Oxoglutarate. L-Glutamate + NAD+ + H2O <=> 2-Oxoglutarate + Ammonia + NADH + H+ (R00243, EC 1.4.1.2). Catalysed by glutamate dehydrogenase: BZ167_11315, BZ167_18555.
- Taurine => 5-L-Glutamyl-taurine. (5-L-Glutamyl)-peptide + Taurine <=> Peptide + 5-L-Glutamyl-taurine (R01687, EC 2.3.2.2). Catalysed by gamma-glutamyltranspeptidase / glutathione hydrolase: BZ167_12180, BZ167_19765.
- Taurine + Pyruvate <=> Sulfoacetaldehyde + L-Alanine (R05652, EC 2.6.1.77). Catalysed by taurine-pyruvate aminotransferase: BZ167_04865.
- L-Alanine <=> Pyruvate. L-Alanine + NAD+ + H2O <=> Pyruvate + Ammonia + NADH + H+ (R00396, EC 1.4.1.1). Catalysed by alanine dehydrogenase: BZ167_14405.

This pathway is Taurine and hypotaurine metabolism - Bacillus sp. 275.
KEGG pathway bazs00430
Class: Metabolism > Metabolism of other amino acids

Modules complete in this genome:
- Phosphate acetyltransferase-acetate kinase pathway, acetyl-CoA => acetate (M00579)
